Sulfur relay system - Bacillus subtilis subsp. natto BEST195
KEGG pathway bso04122
Organism: Bacillus subtilis subsp. natto BEST195 (Prokaryotes > Bacteria > Bacilli > Bacillus)
The steps and any description are KEGG's general ones. This genome's genes are matched to them by orthology.
Class: Genetic Information Processing > Folding, sorting and degradation

Interactions and regulation (reference wiring, genes placed by orthology):
  Key: -> activation, -| inhibition, => induced expression, =| repressed expression, --- binding, -+- dissociation, ..> indirect effect, -/- lost interaction, ... state change.
  moaD --- moeB
  moaD -> moaE
  yrvO/nifS/nifZ -> moeB
  yrvO/nifS/nifZ -> BSNT_09374 [thiI]
  BSNT_09374 [thiI] --- thiF
  thiS -> thiF

Genes:
  yrvO (BSNT_09150): hypothetical protein [K04487; EC 2.8.1.7]
  nifS (BSNT_09191): cysteine desulfurase [K04487; EC 2.8.1.7]
  nifZ (BSNT_09375): NifS protein [K04487; EC 2.8.1.7]
  trmU (BSNT_09149): tRNA (5-methylaminomethyl-2-thiouridylate) methyltransferase [K00566; EC 2.8.1.13]
  moaE (BSNT_07927): molybdopterin converting factor subunit 2 [K03635; EC 2.8.1.12]
  moaA (BSNT_10321): molybdenum cofactor biosynthesis protein A [K03639; EC 4.1.99.22]
  moaD (BSNT_07928): molybdopterin converting factor subunit 1 [K03636]
  moeB (BSNT_07924): thiamine/molybdopterin biosynthesis MoeB-like protein [K21029; EC 2.7.7.80]
  moaC (BSNT_06969): molybdenum cofactor biosynthesis protein C [K03637; EC 4.6.1.17]
  moaB (BSNT_09361): molybdopterin precursor biosynthesis protein B [K03638; EC 2.7.7.75]
  BSNT_09374: hypothetical protein [K03151; EC 2.8.1.4]
  thiS (BSNT_07611): thiamine biosynthesis protein [K03154]
  thiF (BSNT_07613): thiamine/molybdopterin biosynthesis ThiF/MoeB-like protein [K03148; EC 2.7.7.73]
